One subsystem of Klebsiella_pneumoniae_subsp._pneumoniae_HS11286_Metacyc (JunGeng/Microbiota-D3), a genome-scale metabolic model of Klebsiella pneumoniae subsp. pneumoniae HS11286: 6 reactions and 9 genes.

reaction | equation | compartment | EC | gene rule | PMID
3-dehydroquinate dehydratase | 3-dehydroquinate ⇌ 3-dehydroshikimate + H2O | system | 4.2.1.10 | KPHS_07880 or KPHS_47950 | -
shikimate 5-dehydrogenase;shikimate dehydrogenase | 3-dehydroshikimate + NADPH + H+ → NADP+ + shikimate | system | 1.1.1.25 | KPHS_02350 or KPHS_48310 | -
shikimate dehydrogenase | NAD(P)+ + shikimate → 3-dehydroshikimate + NADH-P-OR-NOP + H+ | system | 1.1.1.282 | KPHS_07900 | -
shikimate kinase | ATP + shikimate ⇌ ADP + H+ + shikimate 3-phosphate | system | 2.7.1.71 | KPHS_10700 or KPHS_49130 | -
5-enolpyruvoylshikimate-3-phosphate synthase;3-phosphoshikimate 1-carboxyvinyltransferase | phosphoenolpyruvate + shikimate 3-phosphate ⇌ 5-enolpyruvoyl-shikimate 3-phosphate + phosphate | system | 2.5.1.19 | KPHS_18160 | -
chorismate synthase | 5-enolpyruvoyl-shikimate 3-phosphate → chorismate + phosphate | system | 4.2.3.5 | KPHS_37880 | -

Subsystem: chorismate biosynthesis from 3-dehydroquinate